Phenylalanine, tyrosine and tryptophan biosynthesis - Sphingorhabdus sp. M41
KEGG pathway sphg00400
Organism: Sphingorhabdus sp. M41 (Prokaryotes > Bacteria > Alphaproteobacteria > Sphingorhabdus)
Derived from the reference map by orthology, which does not show that the pathway is active here.
Class: Metabolism > Amino acid metabolism

[Shikimate pathway, phosphoenolpyruvate + erythrose-4P => chorismate (module M00022, complete in this genome)]
1. Phosphoenolpyruvate + D-Erythrose 4-phosphate => 2-Dehydro-3-deoxy-D-arabino-heptonate 7-phosphate. Phosphoenolpyruvate + D-Erythrose 4-phosphate + H2O <=> 2-Dehydro-3-deoxy-D-arabino-heptonate 7-phosphate + Orthophosphate (R01826, EC 2.5.1.54). Catalysed by 3-deoxy-7-phosphoheptulonate synthase: AZE99_13405.
2. 2-Dehydro-3-deoxy-D-arabino-heptonate 7-phosphate => 3-Dehydroquinate. 2-Dehydro-3-deoxy-D-arabino-heptonate 7-phosphate <=> 3-Dehydroquinate + Orthophosphate (R03083, EC 4.2.3.4). Catalysed by 3-dehydroquinate synthase: AZE99_10225.
3. 3-Dehydroquinate <=> 3-Dehydroshikimate. 3-Dehydroquinate <=> 3-Dehydroshikimate + H2O (R03084, EC 4.2.1.10). Catalysed by 3-dehydroquinate dehydratase II: AZE99_14705.
4. 3-Dehydroshikimate <=> Shikimate. Shikimate + NADP+ <=> 3-Dehydroshikimate + NADPH + H+ (R02413, EC 1.1.1.25). Catalysed by shikimate dehydrogenase: AZE99_00085.
5. Shikimate => Shikimate 3-phosphate. ATP + Shikimate <=> ADP + Shikimate 3-phosphate (R02412, EC 2.7.1.71). Catalysed by shikimate kinase: AZE99_10220.
6. Shikimate 3-phosphate <=> 5-O-(1-Carboxyvinyl)-3-phosphoshikimate. Phosphoenolpyruvate + Shikimate 3-phosphate <=> Orthophosphate + 5-O-(1-Carboxyvinyl)-3-phosphoshikimate (R03460, EC 2.5.1.19). Catalysed by 3-phosphoshikimate 1-carboxyvinyltransferase: AZE99_11830.
7. 5-O-(1-Carboxyvinyl)-3-phosphoshikimate => Chorismate. 5-O-(1-Carboxyvinyl)-3-phosphoshikimate <=> Chorismate + Orthophosphate (R01714, EC 4.2.3.5). Catalysed by chorismate synthase: AZE99_01475.

[Tryptophan biosynthesis, chorismate => tryptophan (module M00023, complete in this genome)]
1. Chorismate => Anthranilate. Chorismate + Ammonia <=> Anthranilate + Pyruvate + H2O (R00985, EC 4.1.3.27). Catalysed by anthranilate synthase component I: AZE99_06280; anthranilate synthase component II: AZE99_06265. Alternatively: Chorismate + L-Glutamine <=> Anthranilate + Pyruvate + L-Glutamate (R00986, EC 4.1.3.27). Catalysed by anthranilate synthase component I: AZE99_06280; anthranilate synthase component II: AZE99_06265.
2. Anthranilate <=> N-(5-Phospho-D-ribosyl)anthranilate. N-(5-Phospho-D-ribosyl)anthranilate + Diphosphate <=> Anthranilate + 5-Phospho-alpha-D-ribose 1-diphosphate (R01073, EC 2.4.2.18). Catalysed by anthranilate phosphoribosyltransferase: AZE99_06260.
3. N-(5-Phospho-D-ribosyl)anthranilate <=> 1-(2-Carboxyphenylamino)-1-deoxy-D-ribulose 5-phosphate (R03509, EC 5.3.1.24). Catalysed by phosphoribosylanthranilate isomerase: AZE99_05730.
4. 1-(2-Carboxyphenylamino)-1-deoxy-D-ribulose 5-phosphate <=> Indoleglycerol phosphate. 1-(2-Carboxyphenylamino)-1-deoxy-D-ribulose 5-phosphate <=> Indoleglycerol phosphate + CO2 + H2O (R03508, EC 4.1.1.48). Catalysed by indole-3-glycerol phosphate synthase: AZE99_06255.
5. Indoleglycerol phosphate <=> L-Tryptophan. L-Serine + Indoleglycerol phosphate <=> L-Tryptophan + D-Glyceraldehyde 3-phosphate + H2O (R02722, EC 4.2.1.20). Catalysed by tryptophan synthase alpha chain: trpA (AZE99_05720); tryptophan synthase beta chain: AZE99_05725.

[Phenylalanine biosynthesis, chorismate => phenylpyruvate => phenylalanine (module M00024, partly present)]
1. Chorismate <=> Prephenate (R01715, EC 5.4.99.5). Catalysed by chorismate mutase: AZE99_04910.
2. Prephenate => Phenylpyruvate. Prephenate <=> Phenylpyruvate + H2O + CO2 (R01373, EC 4.2.1.51). Catalysed by prephenate dehydratase: AZE99_01530.
3. Phenylpyruvate <=> L-Phenylalanine. L-Phenylalanine + 2-Oxoglutarate <=> Phenylpyruvate + L-Glutamate (R00694, EC 2.6.1.1, 2.6.1.9). Catalysed by aspartate aminotransferase: AZE99_12130; histidinol-phosphate aminotransferase: AZE99_15460.

[Further reactions]
Prephenate <=> 3-(4-Hydroxyphenyl)pyruvate. Prephenate + NAD+ <=> 3-(4-Hydroxyphenyl)pyruvate + CO2 + NADH + H+ (R01728, EC 1.3.1.12). Catalysed by cyclohexadieny/prephenate dehydrogenase: AZE99_15465.
3-(4-Hydroxyphenyl)pyruvate <=> L-Tyrosine. L-Tyrosine + 2-Oxoglutarate <=> 3-(4-Hydroxyphenyl)pyruvate + L-Glutamate (R00734, EC 2.6.1.1, 2.6.1.9). Catalysed by aspartate aminotransferase: AZE99_12130; histidinol-phosphate aminotransferase: AZE99_15460.
L-Arogenate => L-Tyrosine. L-Arogenate + NAD+ <=> L-Tyrosine + CO2 + NADH + H+ (R00732, EC 1.3.1.43). Catalysed by cyclohexadieny/prephenate dehydrogenase: AZE99_15465.
L-Arogenate => L-Phenylalanine. L-Arogenate <=> L-Phenylalanine + H2O + CO2 (R00691, EC 4.2.1.51). Catalysed by prephenate dehydratase: AZE99_01530.
Indoleglycerol phosphate <=> Indole. Indoleglycerol phosphate <=> Indole + D-Glyceraldehyde 3-phosphate (R02340, EC 4.2.1.20). Catalysed by tryptophan synthase alpha chain: trpA; tryptophan synthase beta chain: AZE99_05725.
Indole => L-Tryptophan. L-Serine + Indole <=> L-Tryptophan + H2O (R00674, EC 4.2.1.20). Catalysed by tryptophan synthase alpha chain: trpA; tryptophan synthase beta chain: AZE99_05725.
L-Phenylalanine => L-Tyrosine. Tetrahydrobiopterin + L-Phenylalanine + Oxygen <=> Dihydrobiopterin + L-Tyrosine + H2O (R01795, EC 1.14.16.1). Catalysed by phenylalanine-4-hydroxylase: AZE99_08960.

[Modules complete in this genome]
Shikimate pathway, phosphoenolpyruvate + erythrose-4P => chorismate (M00022)
Tryptophan biosynthesis, chorismate => tryptophan (M00023)
